One subsystem of KBase model GCF_000236665.1, a genome-scale metabolic model of Azospira oryzae PS: 11 reactions and 12 genes.
The model file names no subsystems; reactions are grouped by the subsystem or pathway that their identifiers have in BiGG, VMH, KEGG or MetaCyc, so a group may be only a fragment of its pathway.

- NAD + L-Malate ⇌ NADH + Oxaloacetate + H+ in the cytosol. (S)-malate:NAD+ oxidoreductase (EC 1.1.1.299, 1.1.1.37), encoded by DSUI_RS10760.
- H2O + Acetyl-CoA + Oxaloacetate → CoA + H+ + Citrate in the cytosol. acetyl-CoA:oxaloacetate C-acetyltransferase (thioester-hydrolysing) (EC 2.3.3.1, 2.3.3.16, 2.3.3.3), encoded by DSUI_RS10795.
- Citrate ⇌ H2O + cis-Aconitate in the cytosol. citrate hydro-lyase (cis-aconitate-forming) (EC 4.2.1.3, 4.2.1.4), encoded by DSUI_RS10740 or DSUI_RS11425.
- Isocitrate ⇌ H2O + cis-Aconitate in the cytosol. isocitrate hydro-lyase (cis-aconitate-forming) (EC 4.2.1.3), encoded by DSUI_RS10740 or DSUI_RS11425.
- ATP + CoA + Succinate ⇌ ADP + Phosphate + Succinyl-CoA in the cytosol. Succinate:CoA ligase (ADP-forming) (EC 6.2.1.5), encoded by DSUI_RS07050 and DSUI_RS07045.
- Succinyl-CoA + Dihydrolipoamide ⇌ CoA + S-Succinyldihydrolipoamide in the cytosol. succinyl-CoA:enzyme N6-(dihydrolipoyl)lysine S-succinyltransferase (EC 2.3.1.61), encoded by DSUI_RS10805.
- Lipoamide + 3-Carboxy-1-hydroxypropyl-ThPP ⇌ TPP + S-Succinyldihydrolipoamide in the cytosol. 3-Carboxy-1-hydroxypropyl-ThPP:lipoamde (EC 1.2.4.2), encoded by DSUI_RS10800.
- 2-Oxoglutarate + TPP + H+ → CO2 + 3-Carboxy-1-hydroxypropyl-ThPP in the cytosol. 2-Oxoglutarate:Thiamin diphosphate 2-oxidoreductase(decarboxylating (EC 1.2.4.2), encoded by DSUI_RS10800.
- L-Malate ⇌ H2O + Fumarate in the cytosol. (S)-malate hydro-lyase (fumarate-forming) (EC 4.2.1.2), encoded by DSUI_RS09755 or DSUI_RS04455.
- NADP + Isocitrate ⇌ NADPH + H+ + Oxalosuccinate in the cytosol. Isocitrate:NADP+ oxidoreductase (decarboxylating) (EC 1.1.1.42), encoded by DSUI_RS16140 and DSUI_RS16145.
- H+ + Oxalosuccinate → CO2 + 2-Oxoglutarate in the cytosol. oxalosuccinate carboxy-lyase (2-oxoglutarate-forming) (EC 1.1.1.42, 4.1.1.-), encoded by DSUI_RS16140 and DSUI_RS16145.

Subsystem: Citrate cycle (TCA cycle)